Lactobacillus aviarius strain UMNLAv8 (Tjmoutinho/Lactobacillus): Pentose and glucuronate interconversions
Organism: Ligilactobacillus aviarius
5 reactions and 5 genes.
The model file names no subsystems; reactions are grouped by the subsystem or pathway that their identifiers have in BiGG, VMH, KEGG or MetaCyc, so a group may be only a fragment of its pathway.

reaction | equation | compartment | EC | gene rule | PMID
rxn01292_c: L-Arabinose aldose-ketose-isomerase | L-Arabinose <-> L-Ribulose | cytosol | 5.3.1.4 | 1606__SBML_DOT9SBML_DOT__peg_._195 | -
rxn01044_c: D-xylose aldose-ketose-isomerase | Xylose <-> D-Lyxulose | cytosol | 5.3.1.5 | 1606__SBML_DOT9SBML_DOT__peg_._1147 | -
rxn00213_c: UTP:alpha-D-glucose-1-phosphate uridylyltransferase | UTP + Glucose-1-phosphate <-> PPi + UDP-glucose | cytosol | 2.7.7.9 | 1606__SBML_DOT9SBML_DOT__peg_._110 | -
rxn02321_c: L-ribulose-5-phosphate 3-epimerase | L-ribulose-5-phosphate <-> L-Xylulose 5-phosphate | cytosol | 5.-.-.-, 5.1.3.1, 5.1.3.22 | 1606__SBML_DOT9SBML_DOT__peg_._140 | -
rxn01308_c: L-xylulose 1-phosphate glycolaldehyde-lyase (glycerone-phosphate-forming) | L-Xylulose 1-phosphate <-> Glycerone-phosphate + Glycolaldehyde | cytosol | 4.1.2.19 | 1606__SBML_DOT9SBML_DOT__peg_._1307 | -

Genes: 1606__SBML_DOT9SBML_DOT__peg_._195, 1606__SBML_DOT9SBML_DOT__peg_._1147, 1606__SBML_DOT9SBML_DOT__peg_._110, 1606__SBML_DOT9SBML_DOT__peg_._140, 1606__SBML_DOT9SBML_DOT__peg_._1307